Redox Metabolism in an organism or community that the file does not name
Subsystem of 867 (emmaatlls/git_repository_emma), a genome-scale metabolic model of an organism or community that the file does not name. It holds 3 reactions and 2 genes.
The model file names no subsystems; reactions are grouped by the subsystem or pathway that their identifiers have in BiGG, VMH, KEGG or MetaCyc, so a group may be only a fragment of its pathway.

- Formaldehyde + H2O + NAD+ → Formate + 2 H+ + NADH in the cytosol. Aldehyde dehydrogenase  formaldehyde  NAD (EC 1.2.1.46), encoded by NKCLLO_01126. Rhea 16425, 16426; KEGG R00604; MetaNetX MNXR95732.
- ATP + CoA + Formate ⇌ AMP + Formyl-CoA(4-) + Diphosphate in the cytosol. FORMCOAL, no gene assigned. MetaNetX MNXR99618.
- Ethanolamine + Reduced FMN + O2 → Acetaldehyde + FMN C17H19N4O9P + Nitrite + 6 H+ in the cytosol. Nitronate Monooxygenase, encoded by NKCLLO_01070.

Genes: NKCLLO_01126, NKCLLO_01070